AGORA2 Staphylococcus aureus subsp aureus HO 5096 0412: Pentose phosphate pathway
Organism: Staphylococcus aureus subsp aureus HO 5096 0412
20 reactions and 19 genes.

1. Deoxyribokinase, EC 2.7.1.15
   ATP + 2-deoxy-D-ribose => 2-deoxy-D-ribose 5-phosphate(2-) + ADP + H+  (cytosol)
   Genes: SAEMRSA15_RS01220

2. 2-Deoxy-D-ribose-5-phosphate acetaldehyde-lyase, EC 4.1.2.4
   2-deoxy-D-ribose 5-phosphate(2-) <=> Acetaldehyde + Glyceraldehyde 3-phosphate  (cytosol)
   Genes: SAEMRSA15_RS00555 or SAEMRSA15_RS11260

3. Transaldolase, EC 2.2.1.2
   Glyceraldehyde 3-phosphate + Sedoheptulose 7-phosphate <=> D-Erythrose 4-phosphate + D-Fructose 6-phosphate  (cytosol)
   Genes: 1074252.3.1719_41.peg

4. Sedoheptulose 1,7-bisphosphate D-glyceraldehyde-3-phosphate-lyase, EC 4.1.2.13
   Sedoheptulose 1,7-bisphosphate <=> Dihydroxyacetone phosphate + D-Erythrose 4-phosphate  (cytosol)
   Genes: SAEMRSA15_RS11195 or SAEMRSA15_RS13810

5. Transketolase, EC 2.2.1.1
   D-Erythrose 4-phosphate + D-xylulose 5-phosphate(2-) <=> D-Fructose 6-phosphate + Glyceraldehyde 3-phosphate  (cytosol)
   Genes: 1074252.3.1207_42.peg

6. Transketolase, EC 2.2.1.1
   alpha-D-Ribose 5-phosphate + D-xylulose 5-phosphate(2-) <=> Glyceraldehyde 3-phosphate + Sedoheptulose 7-phosphate  (cytosol)
   Genes: 1074252.3.1207_42.peg

7. ATPSedoheptulose 7-phosphate 1-phosphotransferase, EC 2.7.1.11
   ATP + Sedoheptulose 7-phosphate => ADP + H+ + Sedoheptulose 1,7-bisphosphate  (cytosol)
   Genes: SAEMRSA15_RS08690

8. 2-Deoxy-D-Ribose 1-Phosphate 1, 5-Phosphomutase Ec:5.4.2.7
   2-Deoxy-D-ribose 1-phosphate <=> 2-deoxy-D-ribose 5-phosphate(2-)  (cytosol)
   Genes: SAEMRSA15_RS00560

9. glucose 6-phosphate dehydrogenase
   D-Glucose 6-phosphate + NADP+ => 6-phospho-D-glucono-1,5-lactone + H+ + NADPH  (cytosol)
   Genes: SAEMRSA15_RS07735

10. 6-Phosphogluconolactonase, EC 3.1.1.31
   6-phospho-D-glucono-1,5-lactone + H2O => 6-Phospho-D-gluconate + H+  (cytosol)
   Genes: 1074252.3.1863_32.peg

11. Phosphogluconate Dehydrogenase, EC 1.1.1.351, 1.1.1.44
   6-Phospho-D-gluconate + NADP+ => CO2 + NADPH + D-ribulose 5-phosphate(2-)  (cytosol)
   Genes: 1074252.3.1458_18.peg

12. Ribulose 5-Phosphate 3-Epimerase, EC 5.1.3.1
   D-ribulose 5-phosphate(2-) <=> D-xylulose 5-phosphate(2-)  (cytosol)
   Genes: SAEMRSA15_RS05675

13. Ribose-5-Phosphate Isomerase, EC 5.3.1.6
   alpha-D-Ribose 5-phosphate <=> D-ribulose 5-phosphate(2-)  (cytosol)
   Genes: 1074252.3.2264_39.peg

14. gluconokinase, EC 2.7.1.12
   ATP + D-gluconate => 6-Phospho-D-gluconate + ADP + H+  (cytosol)
   Genes: SAEMRSA15_RS13235

15. Phosphopentomutase, EC 5.4.2.-, 5.4.2.2, 5.4.2.7
   alpha-D-Ribose 1-phosphate <=> alpha-D-Ribose 5-phosphate  (cytosol)
   Genes: SAEMRSA15_RS00560

16. Phosphoribosylpyrophosphate Synthetase, EC 2.7.6.1
   ATP + alpha-D-Ribose 5-phosphate <=> AMP + H+ + 5-Phospho-alpha-D-ribose 1-diphosphate  (cytosol)
   Genes: SAEMRSA15_RS02290

17. Ribokinase, EC 2.7.1.15
   ATP + D-ribose => ADP + H+ + alpha-D-Ribose 5-phosphate  (cytosol)
   Genes: SAEMRSA15_RS01220

18. D-Ribulokinase, EC 2.7.1.47
   ATP + D-ribulose => ADP + H+ + D-ribulose 5-phosphate(2-)  (cytosol)
   Genes: SAEMRSA15_RS02645

19. L-ribulokinase (L-ribulose), EC 2.7.1.16
   ATP + L-Ribulose => ADP + H+ + L-Ribulose 5-phosphate  (cytosol)
   Genes: SAEMRSA15_RS02645

20. Xylitol Dehydrogenase (D-Xyulose-Forming), EC 1.1.1.9
   NAD+ + xylitol <=> H+ + NADH + D-xylulose  (cytosol)
   Genes: SAEMRSA15_RS01130 or SAEMRSA15_RS01150

Genes: SAEMRSA15_RS01220, SAEMRSA15_RS00555, SAEMRSA15_RS11260, SAEMRSA15_RS11195, SAEMRSA15_RS13810, SAEMRSA15_RS07735, 1074252.3.1458_18.peg, SAEMRSA15_RS13235, SAEMRSA15_RS08690, 1074252.3.1863_32.peg, SAEMRSA15_RS00560, SAEMRSA15_RS02290, SAEMRSA15_RS02645, SAEMRSA15_RS05675, 1074252.3.2264_39.peg, 1074252.3.1719_41.peg, 1074252.3.1207_42.peg, SAEMRSA15_RS01130, SAEMRSA15_RS01150